One subsystem of Lactobacillus camelliae DSM 22697 = JCM 13995 (Tjmoutinho/Lactobacillus), a genome-scale metabolic model of Lacticaseibacillus camelliae DSM 22697 = JCM 13995: 3 reactions and 2 genes.
The model file names no subsystems; reactions are grouped by the subsystem or pathway that their identifiers have in BiGG, VMH, KEGG or MetaCyc, so a group may be only a fragment of its pathway.

1. D-erythrose 4-phosphate:NAD+ oxidoreductase, EC 1.2.1.72
   H2O + NAD + D-Erythrose4-phosphate => NADH + 2 H+ + 4-Phosphoerythronate  (cytosol)
   Genes: 1423730_._3_._peg_._398

2. O-Phospho-4-hydroxy-L-threonine:2-oxoglutarate aminotransferase, EC 2.6.1.52
   2-Oxoglutarate + 4-(Phosphonooxy)-threonine <=> L-Glutamate + 2-Oxo-3-hydroxy-4-phosphobutanoate  (cytosol)
   Genes: 1423730_._3_._peg_._1970

3. Pyridoxal 5-phosphate synthase
   L-Glutamine + Glyceraldehyde3-phosphate + D-Ribulose5-phosphate => 3 H2O + Phosphate + Pyridoxal phosphate + L-Glutamate + H+  (cytosol)

Genes: 1423730_._3_._peg_._398, 1423730_._3_._peg_._1970

Subsystem: Vitamin B6 metabolism